beta-Alanine metabolism - Acidovorax carolinensis NA3
KEGG pathway acin00410
Organism: Acidovorax carolinensis NA3 (Prokaryotes > Bacteria > Betaproteobacteria > Acidovorax)
Projected from a reference pathway through KEGG orthologs, so not all of it need apply to this organism.
Class: Metabolism > Metabolism of other amino acids

[Reactions]
- Propanoyl-CoA <=> Propenoyl-CoA. Electron-transferring flavoprotein + Propanoyl-CoA <=> Reduced electron-transferring flavoprotein + Propenoyl-CoA (R04432, EC 1.3.8.1). Catalysed by butyryl-CoA dehydrogenase: CBP34_16620.
- Propenoyl-CoA <=> 3-Hydroxypropionyl-CoA. 3-Hydroxypropionyl-CoA <=> Propenoyl-CoA + H2O (R03045, EC 4.2.1.17). Catalysed by enoyl-CoA hydratase: CBP34_03565.
- 3-Oxopropanoate => Acetyl-CoA. 3-Oxopropanoate + CoA + NAD+ <=> Acetyl-CoA + CO2 + NADH + H+ (R00705, EC 1.2.1.18, 1.2.1.27). Catalysed by malonate-semialdehyde dehydrogenase (acetylating) / methylmalonate-semialdehyde dehydrogenase: CBP34_09090, CBP34_12925.
- 3-Oxopropanoate => Acetyl-CoA. 3-Oxopropanoate + CoA + NADP+ <=> Acetyl-CoA + CO2 + NADPH + H+ (R00706, EC 1.2.1.18). Catalysed by malonate-semialdehyde dehydrogenase (acetylating) / methylmalonate-semialdehyde dehydrogenase: CBP34_09090, CBP34_12925.
- 3-Oxopropanoate <=> beta-Alanine. L-Alanine + 3-Oxopropanoate <=> Pyruvate + beta-Alanine (R00907, EC 2.6.1.18). Catalysed by beta-alanine--pyruvate transaminase: CBP34_19015.
- beta-Alanine => Pantothenate. ATP + (R)-Pantoate + beta-Alanine <=> AMP + Diphosphate + Pantothenate (R02473, EC 6.3.2.1). Catalysed by pantoate--beta-alanine ligase: CBP34_04085.
- L-Aspartate => beta-Alanine. L-Aspartate <=> beta-Alanine + CO2 (R00489, EC 4.1.1.11). Catalysed by aspartate 1-decarboxylase: CBP34_04160.
- Malonyl-CoA => Acetyl-CoA. Malonyl-CoA <=> Acetyl-CoA + CO2 (R00233, EC 4.1.1.9). Catalysed by malonyl-CoA decarboxylase: CBP34_07480.
- 3-Ureidopropionate <=> beta-Alanine. 3-Ureidopropionate + H2O <=> beta-Alanine + CO2 + Ammonia (R00905, EC 3.5.1.6). Catalysed by beta-ureidopropionase / N-carbamoyl-L-amino-acid hydrolase: CBP34_04480.
- 3-Aminopropanal => beta-Alanine. 3-Aminopropanal + NAD+ + H2O <=> beta-Alanine + NADH + H+ (R00904, EC 1.2.1.3). Catalysed by aldehyde dehydrogenase (NAD+): CBP34_12520.
- 4-Aminobutyraldehyde => 4-Aminobutanoate. 4-Aminobutyraldehyde + NAD+ + H2O <=> 4-Aminobutanoate + NADH + H+ (R02549, EC 1.2.1.3). Catalysed by aldehyde dehydrogenase (NAD+): CBP34_12520.
